KBase model GCF_001046955.1: Folate biosynthesis
Organism: Marinovum algicola DG 898
13 reactions and 16 genes.
The model file names no subsystems; reactions are grouped by the subsystem or pathway that their identifiers have in BiGG, VMH, KEGG or MetaCyc, so a group may be only a fragment of its pathway.

- L-Glutamine + Chorismate <=> L-Glutamate + ADC in the cytosol. chorismate:L-glutamine aminotransferase (EC 2.6.1.85), encoded by MALG_RS09980 or MALG_RS09980 or MALG_RS07960.
- ATP + L-Glutamate + Dihydropteroate => ADP + Phosphate + H+ + Dihydrofolate in the cytosol. 7,8-dihydropteroate:L-glutamate ligase (ADP-forming) (EC 6.3.2.12, 6.3.2.17), encoded by MALG_RS16010.
- ATP + L-Glutamate + Tetrahydrofolate => ADP + Phosphate + H+ + THF-L-glutamate in the cytosol. Tetrahydrofolate:L-glutamate gamma-ligase (ADP-forming) (EC 6.3.2.17), encoded by MALG_RS16010.
- ADC => Pyruvate + H+ + ABEE in the cytosol. 4-amino-4-deoxychorismate pyruvate-lyase (EC 4.1.3.38), no gene assigned.
- ABEE + 2-Amino-4-hydroxy-6-hydroxymethyl-7-8-dihydropteridinediphosphate => PPi + H+ + Dihydropteroate in the cytosol. 2-amino-4-hydroxy-6-hydroxymethyl-7,8-dihydropteridine-diphosphate:4-aminobenzoate 2-amino-4-hydroxydihydropteridine-6-methenyltransferase (EC 2.5.1.15), encoded by MALG_RS10645.
- ABEE + 6-hydroxymethyl dihydropterin <=> H2O + Dihydropteroate in the cytosol. 2-amino-4-hydroxy-6-hydroxymethyl-7,8-dihydropteridine:4-aminobenzoate 2-amino-4-hydroxydihydropteridine-6-methenyltransferase (EC 2.5.1.15), encoded by MALG_RS10645.
- H2O + GTP => Formamidopyrimidine nucleoside triphosphate in the cytosol. GTP 8,9-hydrolase (EC 3.5.4.16), encoded by MALG_RS05120.
- H2O + Formamidopyrimidine nucleoside triphosphate <=> Formate + H+ + 2,5-Diaminopyrimidine nucleoside triphosphate in the cytosol. formamidopyrimidine nucleoside triphosphate amidohydrolase (EC 3.5.4.16), encoded by MALG_RS05120.
- 2,5-Diaminopyrimidine nucleoside triphosphate <=> 2,5-Diamino-6-(5'-triphosphoryl-3',4'-trihydroxy-2'-oxopentyl)- amino-4-oxopyrimidine in the cytosol. 2,5-Diaminopyrimidine nucleoside triphosphate mutase (EC 3.5.4.16), encoded by MALG_RS05120.
- 2,5-Diamino-6-(5'-triphosphoryl-3',4'-trihydroxy-2'-oxopentyl)- amino-4-oxopyrimidine => H2O + 7,8-Dihydroneopterin 3'-triphosphate in the cytosol. 2-Amino-4-hydroxy-6-(erythro-1,2,3-trihydroxypropyl) dihydropteridine triphosphate hydrolase (EC 3.5.4.16), encoded by MALG_RS05120.
- 3 H2O + 7,8-Dihydroneopterin 3'-triphosphate => 3 Phosphate + 3 H+ + Dihydroneopterin in the cytosol. 2-Amino-4-hydroxy-6-(erythro-1,2,3-trihydroxypropyl) dihydropteridine triphosphate phosphohydrolase (alkaline optimum) (EC 3.1.3.1), encoded by MALG_RS25160 and MALG_RS08885 and MALG_RS25005 and MALG_RS24865 and MALG_RS02025 and MALG_RS08555 and MALG_RS16795 and MALG_RS16225 and MALG_RS12535.
- Dihydroneopterin <=> Glycolaldehyde + 6-hydroxymethyl dihydropterin in the cytosol. 2-amino-4-hydroxy-6-(D-erythro-1,2,3-trihydroxypropyl)-7,8-dihydropteridine glycolaldehyde-lyase (EC 4.1.2.25), encoded by MALG_RS10650.
- ATP + 6-hydroxymethyl dihydropterin <=> AMP + H+ + 2-Amino-4-hydroxy-6-hydroxymethyl-7-8-dihydropteridinediphosphate in the cytosol. ATP:2-amino-4-hydroxy-6-hydroxymethyl-7,8-dihydropteridine 6'-pyrophosphotransferase (EC 2.7.6.3), encoded by MALG_RS15785.